One subsystem of Klebsiella_variicola_Metacyc (JunGeng/Microbiota-D3), a genome-scale metabolic model of Klebsiella variicola: 4 reactions and 8 genes.

1. D-mannonate oxidoreductase;D-mannonate dehydrogenase, EC 1.1.1.57
   D-mannonate + NAD+ <=> (2S,3S,4S)-2,3,4,6-tetrahydroxy-5-oxohexanoate + NADH + H+  (system)
   Genes: WP_012541055.1 or WP_040968482.1 or WP_040968747.1

2. D-mannonate dehydratase, EC 4.2.1.8
   D-mannonate => 2-dehydro-3-deoxy-D-gluconate + H2O  (system)
   Genes: WP_008804012.1 or WP_008806656.1

3. 2-keto-3-deoxygluconate kinase;2-dehydro-3-deoxygluconokinase;2-keto-3-deoxy-gluconate kinase;2-dehydro-3-deoxy-D-gluconate kinase;2-dehydro-3-deoxygluconate kinase, EC 2.7.1.178, 2.7.1.45
   2-dehydro-3-deoxy-D-gluconate + ATP => 2-dehydro-3-deoxy-D-gluconate 6-phosphate + ADP + H+  (system)
   Genes: WP_012967094.1

4. 2-dehydro-3-deoxy-D-gluconate-6-phosphate aldolase;2-keto-3-deoxygluconate 6-phosphate aldolase;2-dehydro-3-deoxy-phosphogluconate aldolase;2-dehydro-3-deoxy-D-gluconate-6-phosphate D-glyceraldehyde-3-phosphate-lyase (pyruvate-forming), EC 4.1.2.55, 4.1.2.14
   2-dehydro-3-deoxy-D-gluconate 6-phosphate => D-glyceraldehyde 3-phosphate + pyruvate  (system)
   Genes: WP_002911423.1 or WP_008807137.1

Subsystem: D-fructuronate degradation